v4.1.2 (Halion1/dFBA-Y.lipo): Autophagy - yeast
Organism: Yarrowia lipolytica
15 reactions and 6 genes.

- 4-diphospho-1D-myo-inositol pentakisphosphate + ATP + 2 H+ -> 4,5-bis(diphospho)-1D-myo-inositol tetrakisphosphate + ADP + H2O in the cytoplasm. 4PP-IP5 pyrophosphorylation to 4,5-PP2-IP4 (EC 2.7.4.21), encoded by YALI0F14025g. PMID 17412958. Reaction included due to orthology with S. cerevisiae gene, added by getModelFromHomology
- ATP + H+ + myo-inositol hexakisphosphate -> 5-diphospho-1D-myo-inositol pentakisphosphate + ADP in the cytoplasm. 5-diphosphoinositol-1,2,3,4,6-pentakisphosphate synthase (EC 2.7.4.21), encoded by YALI0F14025g. PMID 11956213. Reaction included due to orthology with S. cerevisiae gene, added by getModelFromHomology
- 6-diphospho-1D-myo-inositol pentakisphosphate + ATP + 2 H+ -> 5,6-bis(diphospho)-1D-myo-inositol tetrakisphosphate + ADP + H2O in the cytoplasm. 6PP-IP5 pyrophosphorylation to 5,6-PP2-IP4 (EC 2.7.4.21), encoded by YALI0F14025g. PMID 17412958. Reaction included due to orthology with S. cerevisiae gene, added by getModelFromHomology
- ATP + 5 H+ + myo-inositol 1,3,4,5,6-pentakisphosphate + 2 phosphate -> 5,6-bis(diphospho)-1D-myo-inositol tetrakisphosphate + ADP + 2 H2O in the cytoplasm. diphosphoinositol-1,3,4,6-tetrakisphosphate synthase (EC 2.7.4.21), encoded by YALI0F14025g. PMID 11956213. Reaction included due to orthology with S. cerevisiae gene, added by getModelFromHomology
- 1D-myo-inositol 1,4,5-trisphosphate + ATP + H+ -> 1D-myo-inositol 1,4,5,6-tetrakisphosphate + ADP in the nucleus. inositol-1,4,5-triphosphate 6-kinase, nucleus (EC 2.7.1.151), encoded by YALI0B11286g. PMID 11956213. Reaction included due to orthology with S. cerevisiae gene, added by getModelFromHomology
- 1D-myo-inositol 1,4,5,6-tetrakisphosphate + ATP + H+ -> ADP + myo-inositol 1,3,4,5,6-pentakisphosphate in the nucleus. inositol-1,4,5,6- tetrakisphosphate 3-kinase, nucleus (EC 2.7.1.151), encoded by YALI0B11286g. PMID 11956213. Reaction included due to orthology with S. cerevisiae gene, added by getModelFromHomology
- 1D-myo-inositol 1,4,5-trisphosphate + ATP + H+ -> 1D-myo-inositol 1,3,4,5-tetrakisphosphate + ADP in the nucleus. inositol-1,4,5-trisphosphate 3-kinase, nucleus (EC 2.7.1.151), encoded by YALI0B11286g. PMID 11956213. Reaction included due to orthology with S. cerevisiae gene, added by getModelFromHomology
- 1D-myo-inositol 1,3,4,5-tetrakisphosphate + ATP + H+ -> ADP + myo-inositol 1,3,4,5,6-pentakisphosphate in the nucleus. inositol-1,3,4,5-triphosphate 6-kinase, nucleus (EC 2.7.1.151), encoded by YALI0B11286g. PMID 11956213. Reaction included due to orthology with S. cerevisiae gene, added by getModelFromHomology
- L-serine + palmitoyl-CoA -> 3-ketosphinganine + carbon dioxide + coenzyme A in the endoplasmic reticulum. serine palmitotransferase (EC 2.3.1.50), encoded by YALI0F15345g and YALI0C03179g. PMID 10713067, 18296751, 2066332, 8058731. Reaction included due to orthology and bidirectional BLAST with S. cerevisiae gene, added by getModelFromHomology, manual curated grRules
- H+ [vacuole] + L-asparagine [vacuole] -> H+ [cytoplasm] + L-asparagine [cytoplasm]. L-aspartate transport, encoded by YALI0E10637g. PMID 11274162. Reaction included due to orthology and bidirectional BLAST with S. cerevisiae gene, added by getModelFromHomology
- H+ [vacuole] + L-glutamine [vacuole] -> H+ [cytoplasm] + L-glutamine [cytoplasm]. L-glutamine transport, encoded by YALI0E10637g. PMID 11274162. Reaction included due to orthology and bidirectional BLAST with S. cerevisiae gene, added by getModelFromHomology
- H+ [vacuole] + L-isoleucine [vacuole] -> H+ [cytoplasm] + L-isoleucine [cytoplasm]. L-isoleucine transport, encoded by YALI0E10637g. PMID 11274162. Reaction included due to orthology and bidirectional BLAST with S. cerevisiae gene, added by getModelFromHomology
- H+ [vacuole] + L-leucine [vacuole] -> H+ [cytoplasm] + L-leucine [cytoplasm]. L-leucine transport, vacuoluar, encoded by YALI0E10637g. PMID 11274162. Reaction included due to orthology and bidirectional BLAST with S. cerevisiae gene, added by getModelFromHomology
- H+ [vacuole] + L-tyrosine [vacuole] -> H+ [cytoplasm] + L-tyrosine [cytoplasm]. L-tyrosine transport, encoded by YALI0E10637g. PMID 11274162. Reaction included due to orthology and bidirectional BLAST with S. cerevisiae gene, added by getModelFromHomology
- H2O + 1-phosphatidyl-1D-myo-inositol 3-phosphate -> phosphate + 1-phosphatidyl-1D-myo-inositol in the cytoplasm. PI 3-P phosphatase (EC 3.1.3.-, 3.1.3.36, 3.1.3.64), encoded by YALI0D06413g. PMID 22345606. Reaction included due to bidirectional BLAST with S. cerevisiae gene, collapsed lipid metabolism

Genes: YALI0F14025g, YALI0B11286g, YALI0F15345g, YALI0C03179g, YALI0E10637g, YALI0D06413g